One subsystem of filtered-Reactions.tbl (DriesClose/Validation-PaRMMoSaHN), a genome-scale metabolic model of an organism or community that the file does not name: 15 reactions and 5 genes.

- H2O + CELB → 2 beta-D-Glucose in the cytosol. cellobiose glucohydrolase (EC 3.2.1.21), encoded by EGBHEG_06150 or EGBHEG_07695 or EGBHEG_08360 or EGBHEG_08370 or EGBHEG_13035.
- H2O + CELB → 2 D-Glucose in the cytosol. cellobiose glucohydrolase (EC 3.2.1.21), encoded by EGBHEG_06150 or EGBHEG_07695 or EGBHEG_08360 or EGBHEG_08370 or EGBHEG_13035.
- H2O + alpha-Methyl-D-glucoside ⇌ D-Glucose + Methanol in the cytosol. beta-glucosidase (methyl-alpha-D-glucoside) (EC 3.2.1.21), encoded by EGBHEG_06150 or EGBHEG_07695 or EGBHEG_08360 or EGBHEG_08370 or EGBHEG_13035.
- H2O + beta-Methylglucoside ⇌ D-Glucose + Methanol in the cytosol. beta-glucosidase (EC 3.2.1.21), encoded by EGBHEG_06150 or EGBHEG_07695 or EGBHEG_08360 or EGBHEG_08370 or EGBHEG_13035.
- H2O + beta-D-Glucosyl-2-coumarinate → D-Glucose + 2-Coumarinate in the cytosol. beta-D-Glucosyl-2-coumarinate glucohydrolase (EC 3.2.1.21), encoded by EGBHEG_06150 or EGBHEG_07695 or EGBHEG_08360 or EGBHEG_08370 or EGBHEG_13035.
- H2O + D-Glucoside → D-Glucose + ROH in the cytosol. D-Glucoside glucohydrolase (EC 3.2.1.21), encoded by EGBHEG_06150 or EGBHEG_07695 or EGBHEG_08360 or EGBHEG_08370 or EGBHEG_13035.
- H2O + Cyanoglycoside → D-Glucose + Cyanohydrin in the cytosol. Cyanoglycoside glucohydrolase (EC 3.2.1.21), encoded by EGBHEG_06150 or EGBHEG_07695 or EGBHEG_08360 or EGBHEG_08370 or EGBHEG_13035.
- H2O + beta-Cellobiose → 2 beta-D-Glucose in the cytosol. cellobiose glucohydrolase (EC 3.2.1.21), encoded by EGBHEG_06150 or EGBHEG_07695 or EGBHEG_08360 or EGBHEG_08370 or EGBHEG_13035.
- H2O + alpha-Cellobiose → 2 ALPHA-D-GLUCOSE in the cytosol. cellobiose glucohydrolase (EC 3.2.1.21), encoded by EGBHEG_06150 or EGBHEG_07695 or EGBHEG_08360 or EGBHEG_08370 or EGBHEG_13035.
- H2O + Cyanoglycoside → beta-D-Glucose + Cyanohydrin in the cytosol. Cyanoglycoside glucohydrolase (EC 3.2.1.21), encoded by EGBHEG_06150 or EGBHEG_07695 or EGBHEG_08360 or EGBHEG_08370 or EGBHEG_13035.
- H2O + Cyanoglycoside → Cyanohydrin + ALPHA-D-GLUCOSE in the cytosol. Cyanoglycoside glucohydrolase (EC 3.2.1.21), encoded by EGBHEG_06150 or EGBHEG_07695 or EGBHEG_08360 or EGBHEG_08370 or EGBHEG_13035.
- H2O + beta-D-Glucosyl-2-coumarinate → beta-D-Glucose + 2-Coumarinate in the cytosol. beta-D-Glucosyl-2-coumarinate glucohydrolase (EC 3.2.1.21), encoded by EGBHEG_06150 or EGBHEG_07695 or EGBHEG_08360 or EGBHEG_08370 or EGBHEG_13035.
- H2O + beta-D-Glucosyl-2-coumarinate → 2-Coumarinate + ALPHA-D-GLUCOSE in the cytosol. beta-D-Glucosyl-2-coumarinate glucohydrolase (EC 3.2.1.21), encoded by EGBHEG_06150 or EGBHEG_07695 or EGBHEG_08360 or EGBHEG_08370 or EGBHEG_13035.
- H2O + Cellulose → beta-D-Glucose in the cytosol. 1,4-beta-D-Glucan glucohydrolase (EC 3.2.1.21), encoded by EGBHEG_06150 or EGBHEG_07695 or EGBHEG_08360 or EGBHEG_08370 or EGBHEG_13035.
- 499 H2O + Cellulose-e0 → 500 D-Glucose in the extracellular space. Extracellular cellulose degradation (EC 3.2.1.21), encoded by EGBHEG_06150 or EGBHEG_07695 or EGBHEG_08360 or EGBHEG_08370 or EGBHEG_13035.

Subsystem: linustatin bioactivation